Arginine and proline metabolism in Escherichia coli O6:H1 (strain CFT073 / ATCC 700928 / UPEC)
Subsystem of Path2Models BMID000000141727, a genome-scale metabolic model of Escherichia coli O6:H1 (strain CFT073 / ATCC 700928 / UPEC). It holds 60 reactions and 78 genes.
The model assigns no subsystems; reactions are grouped by the KEGG pathway of their KEGG reaction, so a group may be only a fragment of its pathway. Arrows are two-way because the pipeline did not curate directions.

- H(+) + L-glutamine zwitterion + ADP + phosphate ⇌ NH4(+) + ATP + L-glutamate in the intracellular. L-Glutamate:ammonia ligase (ADP-forming) (EC 6.3.1.2), encoded by c4819 or c0605 or c1947 or MetaCyc_C4819_MONOMER.
- H2O + NADP(+) + L-glutamate ⇌ H(+) + NH4(+) + 2-oxoglutarate + NADPH in the intracellular. L-Glutamate:NADP+ oxidoreductase (deaminating) (EC 1.4.1.13, 1.4.1.2, 1.4.1.3, 1.4.1.4), encoded by c2162 or c1070 or c3973 or c3974 or MetaCyc_C2162_MONOMER.
- 2-oxoglutarate + N(2)-acetyl-L-ornithine zwitterion ⇌ 2-acetamido-5-oxopentanoate + L-glutamate in the intracellular. N2-Acetyl-L-ornithine:2-oxoglutarate aminotransferase (EC 2.6.1.11), encoded by c4134 or MetaCyc_C4134_MONOMER.
- H(+) + N-acetyl-L-gamma-glutamyl phosphate(3-) + NADPH ⇌ 2-acetamido-5-oxopentanoate + NADP(+) + phosphate in the intracellular. N-acetyl-L-glutamate-5-semialdehyde:NADP+ 5-oxidoreductase (phosphrylating) (EC 1.2.1.38), encoded by c4917 or MetaCyc_C4917_MONOMER.
- 2 H2O + (S)-1-pyrroline-5-carboxylate + NADP(+) ⇌ H(+) + NADPH + L-glutamate in the intracellular. (S)-1-pyrroline-5-carboxylate:NADP+ oxidoreductase (EC 1.5.1.12), encoded by c1151.
- H2O + L-glutamine zwitterion ⇌ NH4(+) + L-glutamate in the intracellular. L-Glutamine amidohydrolase (EC 1.4.1.13, 1.4.7.1, 3.5.1.2, 3.5.1.38, 4.3.3.6, 6.3.5.4, 6.3.5.5), encoded by c0605 or c1947 or c4819 or MetaCyc_C1947_MONOMER or MetaCyc_C0605_MONOMER.
- 2 H2O + (S)-1-pyrroline-5-carboxylate + NAD(+) ⇌ H(+) + NADH(2-) + L-glutamate in the intracellular. (S)-1-pyrroline-5-carboxylate:NAD+ oxidoreductase (EC 1.5.1.-, 1.5.1.12), encoded by c1151 or MetaCyc_C1151_MONOMER.
- H(+) + CoA + N-acetyl-L-glutamate(2-) ⇌ acetyl-CoA(4-) + L-glutamate in the intracellular. acetyl-CoA:L-glutamate N-acetyltransferase (EC 2.1.4.1, 2.3.1.1), encoded by c3412 or MetaCyc_C3412_MONOMER.
- H(+) + N-acetylputrescinium + CoA ⇌ putrescine + acetyl-CoA(4-) in the intracellular. acetyl-CoA:putrescine N-acetyltransferase (EC 2.3.1.57), encoded by c1974.
- H(+) + spermidine(3+) + 5'-S-methyl-5'-thioadenosine ⇌ putrescine + S-adenosylmethioninaminium in the intracellular. S-adenosylmethioninamine:putrescine 3-aminopropyltransferase (EC 2.5.1.16), encoded by c0150 or MetaCyc_C0150_MONOMER.
- H(+) + S-adenosyl-L-methionine ⇌ CO(2) + S-adenosylmethioninaminium in the intracellular. S-adenosyl-L-methionine carboxy-lyase [(5-deoxy-5-adenosyl)(3-aminopropyl)methylsulfonium-forming] (EC 4.1.1.50), encoded by c0149 or MetaCyc_C0149_MONOMER.
- H(+) + 5'-S-methyl-5'-thioadenosine + spermine(4+) ⇌ spermidine(3+) + S-adenosylmethioninaminium in the intracellular. S-adenosylmethioninamine:spermidine 3-aminopropyltransferase (EC 2.5.1.16, 2.5.1.22), encoded by c0150 or MetaCyc_C0150_MONOMER.
- 2 H(+) + carbamoyl phosphate(2-) + ADP ⇌ CO(2) + NH4(+) + ATP in the intracellular. ATP:carbamate phosphotransferase (EC 2.7.2.2), encoded by c0444 or c0635 or c3452 or c4764 or c5349 or MetaCyc_C0635_MONOMER or MetaCyc_C5349_MONOMER.
- H(+) + L-argininium(1+) ⇌ CO(2) + agmatinium(2+) in the intracellular. L-arginine carboxy-lyase (agmatine-forming) (EC 4.1.1.19), encoded by c3524 or c4501 or c5122 or MetaCyc_C3524_MONOMER or MetaCyc_C5122_MONOMER.
- H2O + agmatinium(2+) ⇌ urea + putrescine in the intracellular. Agmatine amidinohydrolase (EC 3.5.3.11), encoded by c3522 or MetaCyc_C3522_MONOMER.
- H(+) + L-ornithinium(1+) ⇌ putrescine + CO(2) in the intracellular. L-ornithine carboxy-lyase (putrescine-forming) (EC 4.1.1.17), encoded by c0777 or c3553 or MetaCyc_C0777_MONOMER or MetaCyc_C3553_MONOMER.
- 2 H(+) + N(2)-(3-carboxylatopropionyl)-L-arginine(1-) + 2 H2O ⇌ N(2)-succinyl-L-ornithinate(1-) + CO(2) + 2 NH4(+) in the intracellular. N2-succinyl-L-arginine iminohydrolase (decarboxylating) (EC 2.6.1.69, 3.5.3.23), encoded by c2145 or MetaCyc_C2145_MONOMER.
- 3 H(+) + carbamoyl phosphate(2-) + 2 ADP + phosphate ⇌ CO(2) + NH4(+) + H2O + 2 ATP in the intracellular. Carbon-dioxide:ammonia ligase (ADP-forming,carbamate-phosphorylating) (EC 6.3.4.16), encoded by c0444 or c0635 or c3452 or c4764 or c5349.
- 2 H(+) + urea + H2O ⇌ CO(2) + 2 NH4(+) in the intracellular. Urea amidohydrolase (EC 3.5.1.5), no gene assigned.
- 2 H(+) + N-carbamoylputrescinium(1+) + H2O ⇌ putrescine + CO(2) + NH4(+) in the intracellular. N-Carbamoylputrescine amidohydrolase (EC 3.5.1.53), no gene assigned.
- H2O + 4-guanidiniumylbutanamide(1+) ⇌ 4-guanidinobutanoic acid zwitterion + NH4(+) in the intracellular. 4-Guanidinobutanamide amidohydrolase (EC 3.5.1.4), encoded by c2457.
- H2O + L-argininium(1+) ⇌ NH4(+) + L-citrulline zwitterion in the intracellular. L-Arginine iminohydrolase (EC 3.5.3.15, 3.5.3.6), encoded by c5350 or MetaCyc_C5350_MONOMER.
- H(+) + diphosphate(3-) + AMP + (N(omega)-L-arginino)succinate(1-) ⇌ L-citrulline zwitterion + ATP + L-aspartate(1-) in the intracellular. L-Citrulline:L-aspartate ligase (AMP-forming) (EC 6.3.4.5), encoded by c3929 or MetaCyc_C3929_MONOMER.
- H(+) + L-citrulline zwitterion + phosphate ⇌ L-ornithinium(1+) + carbamoyl phosphate(2-) in the intracellular. Carbamoyl-phosphate:L-ornithine carbamoyltransferase (EC 2.1.3.3), encoded by c5348 or c5353 or MetaCyc_C5348_MONOMER or MetaCyc_C5353_MONOMER.
- H2O + N(2)-acetyl-L-ornithine zwitterion ⇌ L-ornithinium(1+) + acetate in the intracellular. N2-Acetyl-L-ornithine amidohydrolase (EC 3.5.1.14, 3.5.1.16), encoded by c4916 or MetaCyc_C4916_MONOMER.
- L-ornithinium(1+) + N-acetyl-L-glutamate(2-) ⇌ N(2)-acetyl-L-ornithine zwitterion + L-glutamate in the intracellular. N2-Acetyl-L-ornithine:L-glutamate N-acetyltransferase (EC 2.3.1.35), encoded by c4916.
- 2-oxoglutarate + 4-hydroxy-L-glutamate(1-) ⇌ L-glutamate + D-4-hydroxy-2-oxoglutarate in the intracellular. L-erythro-4-hydroxyglutamate:2-oxoglutarate aminotransferase (EC 2.6.1.1, 2.6.1.23), encoded by c1070.
- pyruvate + glyoxylate ⇌ D-4-hydroxy-2-oxoglutarate in the intracellular. D-4-Hydroxy-2-oxoglutarate glyoxylate-lyase (EC 4.1.1.3, 4.1.2.14, 4.1.3.16), encoded by c2263.
- 4-hydroxy-L-glutamate(1-) + oxaloacetate ⇌ D-4-hydroxy-2-oxoglutarate + D-aspartate(1-) in the intracellular. D-Aspartate:2-oxoglutarate aminotransferase (EC 2.6.1.21), encoded by c1070.
- N(2)-succinyl-L-ornithinate(1-) + 2-oxoglutarate ⇌ N-succinyl-L-glutamic 5-semialdehyde(2-) + L-glutamate in the intracellular. N2-succinyl-L-ornithine:2-oxoglutarate 5-aminotransferase (EC 2.6.1.81), encoded by c2148 or MetaCyc_C2148_MONOMER.
- succinate(2-) + L-glutamate ⇌ N-(3-carboxylatopropanoyl)-L-glutamate(3-) + H2O in the intracellular. N-succinyl-L-glutamate amidohydrolase (EC 3.5.1.96), encoded by c2144 or MetaCyc_C2144_MONOMER.
- 2 H(+) + NADH(2-) + N-(3-carboxylatopropanoyl)-L-glutamate(3-) ⇌ N-succinyl-L-glutamic 5-semialdehyde(2-) + H2O + NAD(+) in the intracellular. N-succinyl-L-glutamate 5-semialdehyde:NAD+ oxidoreductase (EC 1.2.1.71), encoded by c2146 or MetaCyc_C2146_MONOMER.
- H(+) + H(+) + NADH(2-) + (S)-1-pyrroline-5-carboxylate ⇌ L-proline + NAD(+) in the intracellular. L-Proline:NAD+ 5-oxidoreductase (EC 1.5.1.2, 1.5.99.8), encoded by c0493 or c1151.
- H(+) + H(+) + NADH(2-) + 1-pyrroline-3-hydroxy-5-carboxylate ⇌ NAD(+) + trans-4-hydroxy-L-proline zwitterion in the intracellular. trans-4-Hydroxy-L-proline:NAD+ 5-oxidoreductase (EC 1.5.1.12, 1.5.1.2), encoded by c0493.
- H(+) + H(+) + NADPH + 1-pyrroline-3-hydroxy-5-carboxylate ⇌ NADP(+) + trans-4-hydroxy-L-proline zwitterion in the intracellular. trans-4-Hydroxy-L-proline:NADP+ 5-oxidoreductase (EC 1.5.1.12, 1.5.1.2), encoded by c0493.
- H(+) + FADH2 + 1-pyrroline-3-hydroxy-5-carboxylate ⇌ trans-4-hydroxy-L-proline zwitterion + FAD in the intracellular. trans-4-Hydroxy-L-proline:(acceptor) oxidoreductase (EC 1.5.-.-, 1.5.1.12, 1.5.99.8), encoded by c0493.
- 2 H(+) + (S)-1-pyrroline-5-carboxylate + NADPH ⇌ L-proline + NADP(+) in the intracellular. L-Proline:NADP+ 5-oxidoreductase (EC 1.5.1.2), encoded by c0493 or c1151 or MetaCyc_C0493_MONOMER.
- 2 H2O + NADP(+) + 1-pyrroline-3-hydroxy-5-carboxylate ⇌ H(+) + 4-hydroxy-L-glutamate(1-) + NADPH in the intracellular. L-1-Pyrroline-3-hydroxy-5-carboxylate:NADP+ oxidoreductase (EC 1.5.1.12), encoded by c1151.
- 2 H2O + NAD(+) + 1-pyrroline-3-hydroxy-5-carboxylate ⇌ H(+) + NADH(2-) + 4-hydroxy-L-glutamate(1-) in the intracellular. L-1-Pyrroline-3-hydroxy-5-carboxylate:NAD+ oxidoreductase (EC 1.5.1.-, 1.5.1.12), encoded by c1151.
- H2O + L-4-hydroxyglutamate semialdehyde + NAD(+) ⇌ 2 H(+) + NADH(2-) + 4-hydroxy-L-glutamate(1-) in the intracellular. L-erythro-4-Hydroxyglutamate:NAD+ oxidoreductase (EC 1.5.1.12, 1.5.99.8), encoded by c1151.
- H2O + L-glutamic 5-semialdehyde zwitterion + NAD(+) ⇌ 2 H(+) + NADH(2-) + L-glutamate in the intracellular. L-Glutamate 5-semialdehyde:NAD+ oxidoreductase (EC 1.5.1.12), encoded by c1151.
- ATP + L-glutamate ⇌ L-gamma-glutamyl phosphate(2-) + ADP in the intracellular. ATP:L-glutamate 5-phosphotransferase (EC 2.7.2.11), encoded by c0389 or MetaCyc_C0389_MONOMER.
- H(+) + L-gamma-glutamyl phosphate(2-) + NADPH ⇌ L-glutamic 5-semialdehyde zwitterion + NADP(+) + phosphate in the intracellular. L-glutamate-5-semialdehyde:NADP+ 5-oxidoreductase (phosphorylating) (EC 1.2.1.41), encoded by c0390 or MetaCyc_C0390_MONOMER.
- H(+) + H2O + (S)-1-pyrroline-5-carboxylate ⇌ L-glutamic 5-semialdehyde zwitterion in the intracellular. R03314, no gene assigned.
- L-ornithinium(1+) + 2-oxoglutarate ⇌ L-glutamic 5-semialdehyde zwitterion + L-glutamate in the intracellular. L-Ornithine:2-oxo-acid aminotransferase (EC 2.6.1.13), encoded by MetaCyc_C3828_MONOMER.
- putrescine + 2-oxoglutarate ⇌ 4-ammoniobutanal + L-glutamate in the intracellular. putrescine:2-oxoglutarate aminotransferase (EC 2.6.1.29, 2.6.1.82), encoded by c3828.
- H2O + 4-ammoniobutanal + NAD(+) ⇌ 2 H(+) + NADH(2-) + 4-aminobutanoate in the intracellular. 4-aminobutanal:NAD+ 1-oxidoreductase (EC 1.2.1.-, 1.2.1.19, 1.2.1.3), encoded by c1869 or MetaCyc_C3209_MONOMER.
- H2O + NAD(+) + L-glutamate ⇌ H(+) + NADH(2-) + NH4(+) + 2-oxoglutarate in the intracellular. L-glutamate:NAD+ oxidoreductase (deaminating) (EC 1.4.1.2, 1.4.1.3, 1.4.1.4), encoded by c2162 or c1070 or c3973 or c3974.
- H(+) + creatinine + H2O ⇌ NH4(+) + N-methylhydantoin in the intracellular. Creatinine iminohydrolase (EC 3.5.4.1, 3.5.4.21), encoded by c0456.
- H2O + agmatinium(2+) ⇌ N-carbamoylputrescinium(1+) + NH4(+) in the intracellular. Agmatine iminohydrolase (EC 3.5.3.12), no gene assigned.
- NH4(+) + hydrogen peroxide + 4-ammoniobutanal ⇌ putrescine + H2O + dioxygen in the intracellular. Putrescine:oxygen oxidoreductase (deaminating) (EC 1.4.3.10, 1.4.3.22, 1.4.3.6), no gene assigned.
- 4 H2O + 2 L-citrulline zwitterion + 2 nitric oxide + 3 NADP(+) ⇌ H(+) + 4 dioxygen + 3 NADPH + 2 L-argininium(1+) in the intracellular. L-Arginine,NADPH:oxygen oxidoreductase (nitric-oxide-forming) (EC 1.14.13.165, 1.14.13.39), encoded by c5350.
- L-argininium(1+) + fumarate(2-) ⇌ (N(omega)-L-arginino)succinate(1-) in the intracellular. 2-(Nomega-L-arginino)succinate arginine-lyase (fumarate-forming) (EC 4.3.2.1), encoded by c4919 or MetaCyc_C4919_MONOMER.
- H(+) + CoA + N(2)-(3-carboxylatopropionyl)-L-arginine(1-) ⇌ L-argininium(1+) + succinyl-CoA(5-) in the intracellular. succinyl-CoA:L-arginine N2-succinyltransferase (EC 2.3.1.109), encoded by c2147.
- H2O + L-argininium(1+) ⇌ L-ornithinium(1+) + urea in the intracellular. L-Arginine amidinohydrolase (EC 3.5.3.1), encoded by MetaCyc_C3522_MONOMER.
- putrescine + acetate ⇌ N-acetylputrescinium + H2O in the intracellular. N-Acetylputrescine acetylhydrolase (EC 3.5.1.62), encoded by c1974.
- H(+) + AH2 + (S)-1-pyrroline-5-carboxylate ⇌ L-proline + an oxidized electron acceptor in the intracellular. L-proline:(acceptor) oxidoreductase (EC 1.5.99.8), encoded by c1151 or c0493.
- D-proline zwitterion ⇌ L-proline in the intracellular. proline racemase (EC 5.1.1.4), no gene assigned.
- H2O + N-acetyl-L-citrullinate ⇌ L-citrulline zwitterion + acetate in the intracellular. N-acetyl-L-citrulline amidohydrolase (EC 3.5.1.16, 3.5.1.-), encoded by c4916.
- ATP + N-acetyl-L-glutamate(2-) ⇌ N-acetyl-L-gamma-glutamyl phosphate(3-) + ADP in the intracellular. ATP:N-acetyl-L-glutamate 5-phosphotransferase (EC 2.7.2.8), encoded by c4918 or MetaCyc_C4918_MONOMER.

Genes: c0444, c0635, c3452, c4764, c5349, MetaCyc_C0635_MONOMER, MetaCyc_C5349_MONOMER, c3929, MetaCyc_C3929_MONOMER, c4919, MetaCyc_C4919_MONOMER, c2162, c1070, c3973, c3974, MetaCyc_C2162_MONOMER, c4819, c0605, c1947, MetaCyc_C4819_MONOMER, MetaCyc_C1947_MONOMER, MetaCyc_C0605_MONOMER, c1151, MetaCyc_C1151_MONOMER, c0150, MetaCyc_C0150_MONOMER, c0149, MetaCyc_C0149_MONOMER, c5348, c5353, MetaCyc_C5348_MONOMER, MetaCyc_C5353_MONOMER, c3412, MetaCyc_C3412_MONOMER, c4918, MetaCyc_C4918_MONOMER, c4917, MetaCyc_C4917_MONOMER, c4134, MetaCyc_C4134_MONOMER, c4916, MetaCyc_C4916_MONOMER, c0493, MetaCyc_C0493_MONOMER, c2263, c2457, c3524, c4501, c5122, MetaCyc_C3524_MONOMER, MetaCyc_C5122_MONOMER, c3522, MetaCyc_C3522_MONOMER, c2147, c2145, MetaCyc_C2145_MONOMER, c2148, MetaCyc_C2148_MONOMER, c2146, MetaCyc_C2146_MONOMER, c2144, MetaCyc_C2144_MONOMER, c0777, c3553, MetaCyc_C0777_MONOMER, MetaCyc_C3553_MONOMER, c0389, MetaCyc_C0389_MONOMER, c0390, MetaCyc_C0390_MONOMER, c3828, c1869, MetaCyc_C3209_MONOMER, c1974, c5350, MetaCyc_C5350_MONOMER, c0456, MetaCyc_C3828_MONOMER